Starch and sucrose metabolism in Prevotella stercorea (metagenomic species pangenome msp_0275)
Subsystem of Gut microbiome atlas model msp_0275, a genome-scale metabolic model of Prevotella stercorea (metagenomic species pangenome msp_0275). It holds 21 reactions.
The model file names no subsystems; reactions are grouped by the subsystem or pathway that their identifiers have in BiGG, VMH, KEGG or MetaCyc, so a group may be only a fragment of its pathway.

1. beta-D-Glucoside glucohydrolase, EC 3.2.1.21
   H2O + CELB → 2 beta-D-Glucose  (cytosol)

2. 1,4-beta-D-Glucan glucohydrolase, EC 3.2.1.74, 3.2.1.21
   H2O + CELB → 2 D-Glucose  (cytosol)

3. Amylomaltase (maltotriose), EC 2.4.1.25
   Maltose + Amylotriose ⇌ D-Glucose + Maltotetraose  (cytosol)

4. Amylomaltase (maltotetraose), EC 2.4.1.25
   Maltose + Maltotetraose ⇌ D-Glucose + Maltopentaose  (cytosol)

5. Amylomaltase (maltopentaose), EC 2.4.1.25
   Maltose + Maltopentaose ⇌ D-Glucose + Maltohexaose  (cytosol)

6. UDPglucose:D-fructose-6-phosphate 2-alpha-D-glucosyltransferase, EC 2.4.1.14
   UDP-glucose + D-fructose-6-phosphate ⇌ UDP + 6-Phosphosucrose  (cytosol)

7. Sucrose 6-phosphate fructohydrolase, EC 3.2.1.26
   H2O + 6-Phosphosucrose → D-glucose-6-phosphate + D-Fructose  (cytosol)

8. UDP-D-glucuronate carboxy-lyase, EC 4.1.1.35
   H+ + UDPglucuronate ⇌ CO2 + UDP-xylose  (cytosol)

9. UDPglucuronate 4-epimerase, EC 5.1.3.6
   UDPglucuronate ⇌ UDPgalacturonate  (cytosol)

10. beta-D-Glucose 1-phosphate 1,6-phosphomutase, EC 5.4.2.6
   beta-D-Glucose 1-phosphate ⇌ beta-D-Glucose 6-phosphate  (cytosol)

11. Protein-N(pai)-phosphohistidine:sugar N(pai)-phosphotransferase, EC 2.7.1.69
   H+ + Sucrose + Protein N-pros-phosphohistidine → 6-Phosphosucrose + Protein histidine  (cytosol)

12. Dextrin 6-alpha-D-glucanohydrolase, EC 3.2.1.33
   H2O + Starch → D-Glucose + Amylose  (cytosol)

13. 1,4-alpha-D-Glucan:orthophosphate alpha-D-glucosyltransferase, EC 2.4.1.1
   Phosphate + H+ + Starch ⇌ Glucose-1-phosphate + Amylose  (cytosol)

14. ATP:alpha-D-glucose-1-phosphate adenyltransferase, EC 2.7.7.27
   ATP + Glucose-1-phosphate ⇌ PPi + ADPglucose  (cytosol)

15. Cyclomaltodextrin dextrin-hydrolase (decyclizing), EC 3.2.1.54
   H2O + Cyclomaltodextrin → Maltodextrin  (cytosol)

16. D-Glucoside glucohydrolase, EC 3.2.1.21
   H2O + D-Glucoside → D-Glucose + ROH  (cytosol)

17. 1,4-alpha-D-Glucan maltohydrolase, EC 3.2.1.2
   Starch → 4 D-Glucose + Maltose  (cytosol)

18. alpha-D-Glucoside glucohydrolase, EC 3.2.1.20
   H2O + Maltose → 2 D-Glucose  (cytosol)

19. Maltose alpha-D-glucosylmutase, EC 5.4.99.16
   Maltose ⇌ TRHL  (cytosol)

20. rxn11965, EC 2.7.1.69
   H+ + TRHL + Protein N-pros-phosphohistidine → Trehalose 6-phosphate + Protein histidine  (cytosol)

21. alpha,alpha-Trehalose-6-phosphate phosphoglucohydrolase, EC 3.2.1.122, 3.2.1.93
   H2O + Trehalose 6-phosphate → D-Glucose + D-glucose-6-phosphate  (cytosol)